A KEGG organism pathway
Organism: Enterobacter lignolyticus G5 (Prokaryotes > Bacteria > Enterobacteria > Pluralibacter)
Derived from the reference map by orthology, which does not show that the pathway is active here.

Interactions and regulation (reference wiring, genes placed by orthology):
* Key: -> activation, -| inhibition, => induced expression, =| repressed expression, --- binding, -+- dissociation, ..> indirect effect, -/- lost interaction, ... state change.
* AO703_15175 [ptsI] -> AO703_00585 [ptsH]/AO703_15170 [ptsH] (phosphorylation)
* AO703_00585 [ptsH]/AO703_15170 [ptsH] -> the complex of AO703_15180 [crr] + AO703_08760 [ptsG]; AO703_06625 [nagE]; the complex of AO703_11140 [malX]/AO703_16890 [malX]/AO703_18625 [malX] + AO703_15180 [crr]; the complex of AO703_09985 [ascF]/AO703_16595 [ascF] + AO703_15180 [crr]; the complex of AO703_02385 [treB] + AO703_15180 [crr]; the complex of murP + AO703_15180 [crr]; the complex of AO703_02375 [celB] group (AO703_02375 [celB], AO703_03090 [celB], AO703_06310 [celB], AO703_09515 [celB], AO703_15465 [celB]) + AO703_01080 [celA] group (AO703_01080 [celA], AO703_02365 [celA], AO703_06315 [celA], AO703_09510 [celA]) + AO703_01075 [celC]/AO703_06305 [celC]/AO703_09520 [celC]; AO703_20710 [mtlA]; AO703_06855 [mngA]; the complex of AO703_12310 [manZ] + AO703_03450 [manY]/AO703_12305 [manY] + AO703_12300 [manX]; the complex of AO703_01405 [agaV]/AO703_18590 [agaV] + AO703_01415 [agaE]/AO703_18600 [agaE] + AO703_01410 [agaW]/AO703_18595 [agaW] + AO703_01420 [agaF]/AO703_18605 [agaF]; AO703_01420 [agaF]/AO703_18605 [agaF]; the complex of srlE + AO703_16530 [srlB] + srlA; the complex of AO703_00555 [gatB]/AO703_04650 [gatB] + AO703_00560 [gatC]/AO703_04655 [gatC] + AO703_00550 [gatA]/AO703_04645 [gatA]; the complex of AO703_02095 [ulaA]/AO703_14720 [ulaA] + AO703_02105 [ulaC]/AO703_14730 [ulaC] + AO703_02100 [ulaB]/AO703_14725 [ulaB]; the complex of AO703_02845 [dgaB] + AO703_02850 [dgaA] + AO703_02835 [dgaD] + AO703_02840 [dgaC]; AO703_05570 [ptsG] (phosphorylation)
* The complex of AO703_15180 [crr] + AO703_08760 [ptsG] is linked to D-Glucose 6-phosphate (relation type not given)
* The complex of AO703_12310 [manZ] + AO703_03450 [manY]/AO703_12305 [manY] + AO703_12300 [manX] is linked to D-Mannose 6-phosphate (relation type not given)
* AO703_05570 [ptsG] is linked to D-Glucose 6-phosphate (relation type not given)
* AO703_06625 [nagE] is linked to N-Acetyl-D-glucosamine 6-phosphate (relation type not given)
* The complex of AO703_11140 [malX]/AO703_16890 [malX]/AO703_18625 [malX] + AO703_15180 [crr] is linked to Maltose 6'-phosphate/D-Glucose 6-phosphate (relation type not given)
* The complex of AO703_09985 [ascF]/AO703_16595 [ascF] + AO703_15180 [crr] is linked to Arbutin 6-phosphate/Salicin 6-phosphate/6-Phospho-beta-D-glucosyl-(1,4)-D-glucose (relation type not given)
* AO703_01420 [agaF]/AO703_18605 [agaF] is linked to D-Galactosamine 6-phosphate (relation type not given)
* The complex of AO703_01405 [agaV]/AO703_18590 [agaV] + AO703_01415 [agaE]/AO703_18600 [agaE] + AO703_01410 [agaW]/AO703_18595 [agaW] + AO703_01420 [agaF]/AO703_18605 [agaF] is linked to N-Acetyl-D-galactosamine 6-phosphate (relation type not given)
* The complex of murP + AO703_15180 [crr] is linked to N-Acetylmuramic acid 6-phosphate (relation type not given)
* The complex of AO703_02385 [treB] + AO703_15180 [crr] is linked to alpha,alpha'-Trehalose 6-phosphate (relation type not given)
* The complex of AO703_02845 [dgaB] + AO703_02850 [dgaA] + AO703_02835 [dgaD] + AO703_02840 [dgaC] is linked to D-Glucosaminate-6-phosphate (relation type not given)
* The complex of AO703_00555 [gatB]/AO703_04650 [gatB] + AO703_00560 [gatC]/AO703_04655 [gatC] + AO703_00550 [gatA]/AO703_04645 [gatA] is linked to Galactitol 1-phosphate (relation type not given)
* The complex of srlE + AO703_16530 [srlB] + srlA is linked to Sorbitol 6-phosphate (relation type not given)
* AO703_06855 [mngA] is linked to 2-O-(6-Phospho-alpha-mannosyl)-D-glycerate (relation type not given)
* AO703_20710 [mtlA] is linked to D-Mannitol 1-phosphate (relation type not given)
* The complex of AO703_02095 [ulaA]/AO703_14720 [ulaA] + AO703_02105 [ulaC]/AO703_14730 [ulaC] + AO703_02100 [ulaB]/AO703_14725 [ulaB] is linked to L-Ascorbate 6-phosphate (relation type not given)
* The complex of AO703_02375 [celB] group + AO703_01080 [celA] group + AO703_01075 [celC]/AO703_06305 [celC]/AO703_09520 [celC] is linked to N,N'-Diacetylchitobiose 6'-phosphate/6-Phospho-beta-D-glucosyl-(1,4)-D-glucose (relation type not given)
* AO703_15175 [ptsI] -> AO703_14275 [fruB] group (AO703_14275 [fruB], AO703_04410 [fruB], AO703_00585 [ptsH], AO703_15170 [ptsH]) (phosphorylation)
* AO703_14275 [fruB] group -> AO703_14265 [fruA] (phosphorylation)
* D-Glucose is linked to the complex of AO703_15180 [crr] + AO703_08760 [ptsG] (relation type not given)
* D-Mannose is linked to the complex of AO703_12310 [manZ] + AO703_03450 [manY]/AO703_12305 [manY] + AO703_12300 [manX] (relation type not given)
* fruK is linked to beta-D-Fructose 1,6-bisphosphate (relation type not given)
* N-Acetyl-D-glucosamine is linked to AO703_06625 [nagE] (relation type not given)
* Maltose/D-Glucose is linked to the complex of AO703_11140 [malX]/AO703_16890 [malX]/AO703_18625 [malX] + AO703_15180 [crr] (relation type not given)
* D-Glucose/D-Glucoside is linked to AO703_05570 [ptsG] (relation type not given)
* AO703_17085 [ptsP] -> AO703_18960 [ptsO] (phosphorylation)
* AO703_18960 [ptsO] -> AO703_18950 [ptsN] (phosphorylation)
* Arbutin/Salicin/Cellobiose is linked to the complex of AO703_09985 [ascF]/AO703_16595 [ascF] + AO703_15180 [crr] (relation type not given)
* N-Acetyl-D-galactosamine is linked to the complex of AO703_01405 [agaV]/AO703_18590 [agaV] + AO703_01415 [agaE]/AO703_18600 [agaE] + AO703_01410 [agaW]/AO703_18595 [agaW] + AO703_01420 [agaF]/AO703_18605 [agaF] (relation type not given)
* D-Galactosamine is linked to AO703_01420 [agaF]/AO703_18605 [agaF] (relation type not given)
* Nitrogen is linked to AO703_18950 [ptsN] (relation type not given)
* alpha,alpha-Trehalose is linked to the complex of AO703_02385 [treB] + AO703_15180 [crr] (relation type not given)
* N-Acetylmuramate is linked to the complex of murP + AO703_15180 [crr] (relation type not given)
* D-Sorbitol is linked to the complex of srlE + AO703_16530 [srlB] + srlA (relation type not given)
* Galactitol is linked to the complex of AO703_00555 [gatB]/AO703_04650 [gatB] + AO703_00560 [gatC]/AO703_04655 [gatC] + AO703_00550 [gatA]/AO703_04645 [gatA] (relation type not given)
* 2-Amino-2-deoxy-D-gluconate is linked to the complex of AO703_02845 [dgaB] + AO703_02850 [dgaA] + AO703_02835 [dgaD] + AO703_02840 [dgaC] (relation type not given)
* Mannitol is linked to AO703_20710 [mtlA] (relation type not given)
* 2-O-(alpha-D-Mannosyl)-D-glycerate is linked to AO703_06855 [mngA] (relation type not given)
* Ascorbate is linked to the complex of AO703_02095 [ulaA]/AO703_14720 [ulaA] + AO703_02105 [ulaC]/AO703_14730 [ulaC] + AO703_02100 [ulaB]/AO703_14725 [ulaB] (relation type not given)
* Cellobiose/Chitobiose is linked to the complex of AO703_02375 [celB] group + AO703_01080 [celA] group + AO703_01075 [celC]/AO703_06305 [celC]/AO703_09520 [celC] (relation type not given)

Genes:
* AO703_15175: phosphoenolpyruvate-protein phosphotransferase [K08483; EC 2.7.3.9]
* AO703_00585: PTS sugar transporter [K02784]
* AO703_15170: PTS sugar transporter [K02784]
* AO703_05570: PTS N-acetylglucosamine transporter subunit IICB [K20118; EC 2.7.1.199]
* AO703_15180: PTS glucose transporter subunit IIA [K02777; EC 2.7.1.-]
* AO703_08760: PTS glucose-specific subunit IIBC [K02779; EC 2.7.1.199]
* AO703_06625: PTS N-acetyl glucosamine transporter subunit IIABC [K02804; EC 2.7.1.193]
* AO703_11140: PTS sugar transporter subunit IIBC [K02791; EC 2.7.1.199, 2.7.1.208]
* AO703_16890: PTS glucose transporter subunit IIB [K02791; EC 2.7.1.199, 2.7.1.208]
* AO703_18625: PTS maltose transporter subunit IICB [K02791; EC 2.7.1.199, 2.7.1.208]
* AO703_09985: PTS cellobiose transporter subunit IIBC [K02753; EC 2.7.1.-]
* AO703_16595: PTS cellobiose transporter subunit IIBC [K02753; EC 2.7.1.-]
* AO703_05945: PTS alpha-glucoside transporter subunit IIBC [K02750; EC 2.7.1.208, 2.7.1.-]
* AO703_02385: PTS maltose transporter subunit IIBC [K02819; EC 2.7.1.201]
* murP (AO703_09205): PTS N-acetylmuramic acid transporter subunit IIBC [K11192; EC 2.7.1.192]
* murP (AO703_21230): PTS N-acetylmuramic acid transporter subunit IIBC [K11192; EC 2.7.1.192]
* AO703_20710: PTS mannitol transporter subunit IICBA [K02800; EC 2.7.1.197]
* AO703_06855: PTS 2-O-a-mannosyl-D-glycerate transporter subunit IIABC [K11200; EC 2.7.1.195]
* AO703_01075: PTS lactose transporter subunit IIA [K02759; EC 2.7.1.196, 2.7.1.205]
* AO703_06305: PTS cellobiose transporter subunit IIA [K02759; EC 2.7.1.196, 2.7.1.205]
* AO703_09520: PTS N N'-diacetylchitobiose transporter subunit IIA [K02759; EC 2.7.1.196, 2.7.1.205]
* AO703_01080: PTS cellobiose transporter subunit IIB [K02760; EC 2.7.1.196, 2.7.1.205]
* AO703_02365: PTS cellobiose transporter subunit IIB [K02760; EC 2.7.1.196, 2.7.1.205]
* AO703_06315: PTS lactose transporter subunit IIB [K02760; EC 2.7.1.196, 2.7.1.205]
* AO703_09510: PTS N N'-diacetylchitobiose transporter subunit IIB [K02760; EC 2.7.1.196, 2.7.1.205]
* AO703_02375: oligo-beta-mannoside permease IIC protein [K02761]
* AO703_03090: PTS cellobiose transporter subunit IIC [K02761]
* AO703_06310: PTS cellobiose transporter subunit IIC [K02761]
* AO703_09515: PTS N N'-diacetylchitobiose transporter subunit IIC [K02761]
* AO703_15465: PTS lactose transporter subunit IIC [K02761]
* AO703_12300: PTS mannose transporter subunit IIAB [K02794; EC 2.7.1.191]
* AO703_03450: PTS sorbose transporter subunit IIC [K02795]
* AO703_12305: PTS mannose transporter subunit IIC [K02795]
* AO703_12310: PTS mannose transporter subunit IID [K02796]
* AO703_01420: hypothetical protein [K02744; EC 2.7.1.-]
* AO703_18605: PTS N-acetylgalactosamine transporter subunit IIA [K02744; EC 2.7.1.-]
* AO703_01405: hypothetical protein [K02745; EC 2.7.1.-]
* AO703_18590: PTS N-acetylgalactosamine transporter subunit IIB [K02745; EC 2.7.1.-]
* AO703_01410: PTS N-acetylgalactosamine transporter subunit IIC [K02746]
* AO703_18595: PTS N-acetylgalactosamine transporter subunit IIC [K02746]
* AO703_01415: PTS N-acetylgalactosamine transporter subunit IID [K02747]
* AO703_18600: PTS N-acetylgalactosamine transporter subunit IID [K02747]
* AO703_02850: PTS fructose transporter subunit IIA [K17464; EC 2.7.1.203]
* AO703_02845: PTS sugar transporter [K17465; EC 2.7.1.203]
* AO703_02840: PTS sorbose transporter subunit IIC [K17466]
* AO703_02835: PTS fructose transporter subunit IID [K17467]
* AO703_16530: PTS glucitol/sorbitol transporter subunit IIA [K02781; EC 2.7.1.198]
* srlE (AO703_16525): PTS glucitol/sorbitol transporter subunit IIB [K02782; EC 2.7.1.198]
* srlA (AO703_16520): PTS glucitol/sorbitol transporter subunit IIC [K02783]
* AO703_00550: transcriptional regulator [K02773; EC 2.7.1.200]
* AO703_04645: PTS galactitol transporter subunit IIA [K02773; EC 2.7.1.200]
* AO703_00555: PTS galactitol transporter subunit IIB [K02774; EC 2.7.1.200]
* AO703_04650: PTS galactitol transporter subunit IIB [K02774; EC 2.7.1.200]
* AO703_00560: PTS galactitol transporter subunit IIC [K02775]
* AO703_04655: PTS galactitol transporter subunit IIC [K02775]
* AO703_02105: PTS ascorbate-specific transporter subunit IIA [K02821; EC 2.7.1.194]
* AO703_14730: PTS ascorbate transporter subunit IIA [K02821; EC 2.7.1.194]
* AO703_02100: PTS L-ascorbate transporter subunit IIB [K02822; EC 2.7.1.194]
* AO703_14725: PTS mannitol transporter subunit IIB [K02822; EC 2.7.1.194]
* AO703_02095: PTS ascorbate transporter subunit IIC [K03475]
* AO703_14720: PTS ascorbate transporter subunit IIC [K03475]
* AO703_14275: bifunctional PTS fructose transporter subunit IIA/HPr protein [K11183; EC 2.7.1.202]
* AO703_04410: phosphoenolpyruvate-protein phosphotransferase [K23993; EC 2.7.3.9, 2.7.1.202]
* AO703_14265: PTS fructose transporter subunit IIBC [K02770; EC 2.7.1.202]
* fruK (AO703_14270): 1-phosphofructokinase [K00882; EC 2.7.1.56]
* AO703_17085: phosphoenolpyruvate-protein phosphotransferase [K08484; EC 2.7.3.9]
* AO703_18960: phosphohistidinoprotein-hexose phosphotransferase [K08485]
* AO703_18950: transcriptional regulator [K02806; EC 2.7.1.-]

Compounds on the reference map, across all species:
Pyruvate; D-Glucose; Ascorbate; Phosphoenolpyruvate; Sucrose; D-Glucose 6-phosphate; D-Fructose; D-Galactose; N-Acetyl-D-glucosamine; D-Mannose; Cellobiose; Maltose; Lactose; D-Mannose 6-phosphate; D-Glucosamine; D-Glucosamine 6-phosphate; D-Fructose 1,6-bisphosphate; N-Acetyl-D-glucosamine 6-phosphate; Mannitol; D-Mannitol 1-phosphate; alpha,alpha'-Trehalose 6-phosphate; Nitrogen; D-Sorbitol; alpha,alpha-Trehalose; D-Fructose 1-phosphate; Sorbitol 6-phosphate; D-Galactose 6-phosphate; N-Acetyl-D-galactosamine; Salicin; Sorbose; Chitobiose; Galactitol; D-Glucoside; D-Galactosamine; N-Acetylmuramate; Sorbose 1-phosphate; Maltose 6'-phosphate; 2-Amino-2-deoxy-D-gluconate; 6-Phospho-beta-D-glucosyl-(1,4)-D-glucose; Lactose 6'-phosphate; Arbutin; Arbutin 6-phosphate; Salicin 6-phosphate; Galactitol 1-phosphate; N-Acetyl-D-galactosamine 6-phosphate; D-Galactosamine 6-phosphate; 2-O-(alpha-D-Mannosyl)-D-glycerate; L-Ascorbate 6-phosphate; Fructoselysine; Fructoselysine 6-phosphate; Sucrose 6-phosphate; N-Acetylmuramic acid 6-phosphate; 2-O-(6-Phospho-alpha-mannosyl)-D-glycerate; D-Glucosaminate-6-phosphate; Glucoselysine; Glucoselysine-6-phosphate; N,N'-Diacetylchitobiose 6'-phosphate

Name of this pathway: Phosphotransferase system (PTS) - Enterobacter lignolyticus G5
KEGG pathway kle02060
Class: Environmental Information Processing > Membrane transport

The phosphoenolpyruvate (PEP)-dependent phosphotransferase system (PTS) is a major mechanism used by bacteria for uptake of carbohydrates, particularly hexoses, hexitols, and disaccharides, where the source of energy is from PEP. The PTS consists of two general components, enzyme I (EI) and histidine phosphocarrier protein (HPr), and of membrane-bound sugar specific permeases (enzymes II). Each enzyme II (EII) complex consists of one or two hydrophobic integral membrane domains (domains C and D) and two hydrophilic domains (domains A and B). EII complexes may exist as distinct proteins or as a single multidomain protein. The PTS catalyzes the uptake of carbohydrates and their conversion into their respective phosphoesters during transport. There are four successive phosphoryl transfers in the PTS. Initial autophosphorylation of EI, using PEP as a substrate, is followed by transfer of the phosphoryl group from EI to HPr. EIIA catalyzes the self-phosphoryl transfer from HPr after which the phosphoryl group is transferred to histidine or cysteine residues of EIIB. The sugar is transported through the membrane-bound EIIC and is phosphorylated by the appropriate sugar-specific EIIB.

Related pathways:
* Fructose and mannose metabolism
